Path2Models BMID000000141560: Biosynthesis of vancomycin group antibiotics
Organism: Bacillus anthracis (strain CDC 684 / NRRL 3495)
1 reaction and 1 gene.
The model assigns no subsystems; reactions are grouped by the KEGG pathway of their KEGG reaction, so a group may be only a fragment of its pathway. Arrows are two-way because the pipeline did not curate directions.

1. dTDPglucose 4,6-hydro-lyase (MNXR5009_i), EC 4.2.1.46
   H2O + dTDP-4-dehydro-6-deoxy-alpha-D-glucose <=> dTDP-alpha-D-glucose  (intracellular)
   Genes: BAMEG_3360
   KEGG R06513